AGORA2 Sarcina nov ERR2221152: NAD metabolism
Organism: Sarcina nov ERR2221152
11 reactions and 10 genes.

- ATP + Nicotinamide adenine dinucleotide -> ADP + proton + Nicotinamide adenine dinucleotide phosphate in the cytosol. NAD Kinase (EC 2.7.1.23), encoded by ERR2221152.contigs.RAST.CDS.3047.
- dTTP + Nicotinamide adenine dinucleotide -> dTDP + proton + Nicotinamide adenine dinucleotide phosphate in the cytosol. NAD kinase (dTTP) (EC 2.7.1.23), encoded by ERR2221152.contigs.RAST.CDS.3047.
- hydrogenphosphate + N-Ribosylnicotinamide <-> proton + Nicotinamide + alpha-D-Ribose 1-phosphate in the cytosol. Purine-Nucleoside Phosphorylase (EC 2.4.2.-, 2.4.2.1), encoded by ERR2221152.contigs.RAST.CDS.2187 or ERR2221152.contigs.RAST.CDS.2920 or ERR2221152.contigs.RAST.CDS.3240.
- Water + Nicotinamide -> Nicotinate + Ammonium in the cytosol. nicotinamidase (EC 3.5.1.19), encoded by ERR2221152.contigs.RAST.CDS.1788.
- proton + Nicotinate + 5-Phospho-alpha-D-ribose 1-diphosphate -> Nicotinate D-ribonucleotide + Diphosphate in the cytosol. NAPRTase (EC 2.4.2.11), encoded by ERR2221152.contigs.RAST.CDS.765.
- ATP + proton + Nicotinate D-ribonucleotide -> Deamino-NAD+ + Diphosphate in the cytosol. Nicotinate-Nucleotide Adenylyltransferase (EC 2.7.7.1, 2.7.7.18), encoded by ERR2221152.contigs.RAST.CDS.1585.
- ATP + Deamino-NAD+ + Ammonium -> AMP + proton + Nicotinamide adenine dinucleotide + Diphosphate in the cytosol. NAD synthase (nh3) (EC 6.3.1.5, 6.3.5.1), encoded by ERR2221152.contigs.RAST.CDS.2416.
- ATP + Deamino-NAD+ + L-glutamine + Water -> AMP + L-glutamate + proton + Nicotinamide adenine dinucleotide + Diphosphate in the cytosol. NAD Synthase (Glutamine-Hydrolysing) (EC 6.3.5.1), encoded by ERR2221152.contigs.RAST.CDS.2416.
- 5,6-Dimethylbenzimidazole + Nicotinate D-ribonucleotide -> N1-(5-Phospho-alpha-D-ribosyl)-5,6-dimethylbenzimidazole + proton + Nicotinate in the cytosol. Nicotinate-nucleotide dimethylbenzimidazole phosphoribosyltransferase (EC 2.4.2.21), encoded by ERR2221152.contigs.RAST.CDS.498.
- proton + Nicotinate + alpha-D-Ribose 1-phosphate <-> Nicotinate D-ribonucleoside + hydrogenphosphate in the cytosol. nucleotide phosphatase (EC 2.4.2.1), encoded by ERR2221152.contigs.RAST.CDS.2187 or ERR2221152.contigs.RAST.CDS.3240 or ERR2221152.contigs.RAST.CDS.2920.
- Water + Nicotinate D-ribonucleotide -> Nicotinate D-ribonucleoside + hydrogenphosphate in the cytosol. Nicotinate D-Ribonucleotide Phosphohydrolase (EC 3.1.3.-, 3.1.3.5), encoded by ERR2221152.contigs.RAST.CDS.1029.

Genes: ERR2221152.contigs.RAST.CDS.3047, ERR2221152.contigs.RAST.CDS.2416, ERR2221152.contigs.RAST.CDS.765, ERR2221152.contigs.RAST.CDS.1788, ERR2221152.contigs.RAST.CDS.1585, ERR2221152.contigs.RAST.CDS.498, ERR2221152.contigs.RAST.CDS.2187, ERR2221152.contigs.RAST.CDS.3240, ERR2221152.contigs.RAST.CDS.2920, ERR2221152.contigs.RAST.CDS.1029